One subsystem of 82541.19 (emmamglass/ProbioticsAndWomensHealth), a genome-scale metabolic model of Cupriavidus gilardii: 8 reactions and 18 genes.
The model file names no subsystems; reactions are grouped by the subsystem or pathway that their identifiers have in BiGG, VMH, KEGG or MetaCyc, so a group may be only a fragment of its pathway.
Identifiers like shd:SUTH_02611 are KEGG genes, often of other species, which seem to stand in for this genome's matching genes.

reaction | equation | compartment | EC | gene rule | PMID
Diacylglycerol Acylhydrolase | 1,2-Diacyl-sn-glycerol + H2O <=> Glyceride + Carboxylic acid + H+ | cytosol | 3.1.1.3, 3.1.1.79 | shd:SUTH_02611 | -
Monoacylglycerol Acylhydrolase | H2O + Glyceride <=> Carboxylic acid + H+ + Glycerol | cytosol | 3.1.1.23, 3.1.1.79 | mrm:A7982_03111 or pbor:BSF38_01829 or req:REQ_42200 | -
ATP:glycerol 3-phosphotransferase | ATP + Glycerol <=> ADP + H+ + Glycerol-3-phosphate | cytosol | 2.7.1.30 | cgd:CR3_1793 | -
Triacylglycerol acylhydrolase | Triglyceride + H2O <=> 1,2-Diacyl-sn-glycerol + Fatty acid + H+ | cytosol | 3.1.1.3 | shd:SUTH_02611 | -
D-Glyceraldehyde:Nad+ Oxidoreductase | D-Glyceraldehyde + H2O + NAD => NADH + 2 H+ + Glycerate | cytosol | 1.2.1.3 | cgd:CR3_2485 or sld:T261_0279 or cgd:CR3_1990 or cgd:CR3_4330 or cgd:CR3_1231 or ctt:CtCNB1_3907 | -
ATP:1,2-diacylglycerol 3-phosphotransferase | ATP + 1,2-Diacyl-sn-glycerol <=> ADP + H+ + 1,2-diacyl-sn-glycerol 3-phosphate | cytosol | 2.7.1.107 | aal:EP13_09245 or cgd:CR3_0837 or rbs:RHODOSMS8_01807 or mict:FIU95_08185 or bcn:Bcen_1660 | -
UDPglucose:1,2-diacylglycerol 3-D-glucosyltransferase | UDP-glucose + 1,2-Diacyl-sn-glycerol <=> Glcbeta1->3acyl2Gro + UDP | cytosol | 2.4.1.157, 2.4.1.336 | cthe:Chro_4892 or mko:MKLM6_1824 | -
Diglucosyl diacylglycerol synthase | UDP-glucose + Glcbeta1->3acyl2Gro <=> Diglucosyl-diacylglycerol + UDP | cytosol | 2.4.1.-, 2.4.1.315 | mko:MKLM6_1824 | -

Subsystem: Glycerolipid metabolism